SRR9220178.asm1 (Gibbons-Lab/2021_microbiome_course_data): Transport, ABC system
Organism: an organism or community that the file does not name
4 reactions and 4 genes.
The model file names no subsystems; reactions are grouped by the subsystem or pathway that their identifiers have in BiGG, VMH, KEGG or MetaCyc, so a group may be only a fragment of its pathway.

reaction | equation | compartment | EC | gene rule | PMID
GABA transport via ABC system  periplasm | 4-Aminobutanoate [periplasm] + ATP [cytosol] + H2O [cytosol] -> 4-Aminobutanoate [cytosol] + ADP [cytosol] + H+ [cytosol] + Phosphate [cytosol] | several | - | k141_22_332 | -
D amino valeric acid transport via ABC system  periplasm | 5-Aminopentanoate [periplasm] + ATP [cytosol] + H2O [cytosol] -> 5-Aminopentanoate [cytosol] + ADP [cytosol] + H+ [cytosol] + Phosphate [cytosol] | several | - | k141_58_16 | -
Phenylacetaldehyde transport via ABC system  periplasm | ATP [cytosol] + H2O [cytosol] + Phenylacetaldehyde [periplasm] -> ADP [cytosol] + H+ [cytosol] + Phenylacetaldehyde [cytosol] + Phosphate [cytosol] | several | - | k141_22_156 | -
Urea transport via ABC system (periplasm) | ATP [cytosol] + H2O [cytosol] + Urea [periplasm] -> ADP [cytosol] + H+ [cytosol] + Phosphate [cytosol] + Urea [cytosol] | several | - | k141_22_290 | -